Renz2020 - GEM of Human alveolar macrophage with SARS-CoV-2 (MSBIDynamics/HMPV-Host-VBOF): R Group Synthesis
Organism: an organism or community that the file does not name
42 reactions.
The model file names no subsystems; reactions are grouped by the subsystem or pathway that their identifiers have in BiGG, VMH, KEGG or MetaCyc, so a group may be only a fragment of its pathway.

1. R group coenzyme a ligase
   Rtotal c + CoA ⇌ Rtotalcoa c  (cytoplasm)

2. R group to palmitate conversion
   Rtotalcoa c ⇌ Palmitoyl-CoA (n-C16:0CoA)  (cytoplasm)

3. R group artificial flux
   Palmitoyl-CoA (n-C16:0CoA) → R group 1 Coenzyme A homo sapiens  (cytoplasm)

4. R total flux
   R group 1 Coenzyme A homo sapiens → Rtotalcoa c  (cytoplasm)

5. R total flux 3 position
   R group 1 Coenzyme A homo sapiens + R group 2 Coenzyme A homo sapiens → 2 Rtotal3coa c  (cytoplasm)

6. R group coenzyme a ligase
   R total 3 position + CoA ⇌ Rtotal3coa c  (cytoplasm)

7. R group to palmitate conversion
   Rtotal3coa c ⇌ Palmitoyl-CoA (n-C16:0CoA)  (cytoplasm)

8. R group to palmitate conversion
   Rtotal2coa c ⇌ Palmitoyl-CoA (n-C16:0CoA)  (cytoplasm)

9. R group coenzyme a ligase
   R total 2 position + CoA ⇌ Rtotal2coa c  (cytoplasm)

10. R group artificial flux (C16:1)
   Hexadecenoyl-CoA (n-C16:1CoA) [cytoplasm] + FADH2 [mitochondrion] → R group 1 Coenzyme A homo sapiens [cytoplasm] + FAD [mitochondrion]

11. R group artificial flux
   Tetradecanoyl-CoA (n-C14:0CoA) → 0.875 R group 1 Coenzyme A homo sapiens  (cytoplasm)

12. R group artificial flux (C18:3, n-3)
   Alpha-Linolenoyl-CoA [cytoplasm] + 2 FADH2 [mitochondrion] + H+ [mitochondrion] + NADPH [mitochondrion] → 1.125 R group 2 Coenzyme A homo sapiens [cytoplasm] + 2 FAD [mitochondrion] + NADP+ [mitochondrion]

13. R total flux
   R group 2 Coenzyme A homo sapiens → Rtotalcoa c  (cytoplasm)

14. R total flux 2 position
   R group 2 Coenzyme A homo sapiens + R group 4 Coenzyme A homo sapiens → 2 Rtotal2coa c  (cytoplasm)

15. R group artificial flux
   Gamma-linolenoyl-CoA [cytoplasm] + 2 FADH2 [mitochondrion] + H+ [mitochondrion] + NADPH [mitochondrion] → 1.125 R group 2 Coenzyme A homo sapiens [cytoplasm] + 2 FAD [mitochondrion] + NADP+ [mitochondrion]

16. R group artificial flux
   Stearidonyl coenzyme A [cytoplasm] + 2 FADH2 [mitochondrion] + 2 H+ [mitochondrion] + 2 NADPH [mitochondrion] → 1.125 R group 2 Coenzyme A homo sapiens [cytoplasm] + 2 FAD [mitochondrion] + 2 NADP+ [mitochondrion]

17. R group artificial flux
   Dihomo-gamma-linolenyl coenzyme A [cytoplasm] + 2 FADH2 [mitochondrion] + H+ [mitochondrion] + NADPH [mitochondrion] → 1.25 R group 2 Coenzyme A homo sapiens [cytoplasm] + 2 FAD [mitochondrion] + NADP+ [mitochondrion]

18. R group artificial flux
   C20:4-CoA [cytoplasm] + 2 FADH2 [mitochondrion] + 2 H+ [mitochondrion] + 2 NADPH [mitochondrion] → 1.25 R group 2 Coenzyme A homo sapiens [cytoplasm] + 2 FAD [mitochondrion] + 2 NADP+ [mitochondrion]

19. R group artificial flux
   Arachidyl coenzyme A → 1.25 R group 2 Coenzyme A homo sapiens  (cytoplasm)

20. R group artificial flux
   Timnodonyl coenzyme A [cytoplasm] + 3 FADH2 [mitochondrion] + 2 H+ [mitochondrion] + 2 NADPH [mitochondrion] → 1.25 R group 2 Coenzyme A homo sapiens [cytoplasm] + 3 FAD [mitochondrion] + 2 NADP+ [mitochondrion]

21. R group artificial flux
   Adrenyl coenzyme A [cytoplasm] + 2 FADH2 [mitochondrion] + 2 H+ [mitochondrion] + 2 NADPH [mitochondrion] → 1.375 R group 2 Coenzyme A homo sapiens [cytoplasm] + 2 FAD [mitochondrion] + 2 NADP+ [mitochondrion]

22. R group artificial flux
   Linoleic coenzyme A [cytoplasm] + FADH2 [mitochondrion] + H+ [mitochondrion] + NADPH [mitochondrion] → 1.125 R group 2 Coenzyme A homo sapiens [cytoplasm] + FAD [mitochondrion] + NADP+ [mitochondrion]

23. R group artificial flux
   Clupanodonyl CoA [cytoplasm] + 3 FADH2 [mitochondrion] + 2 H+ [mitochondrion] + 2 NADPH [mitochondrion] → 1.375 R group 2 Coenzyme A homo sapiens [cytoplasm] + 3 FAD [mitochondrion] + 2 NADP+ [mitochondrion]

24. R group artificial flux
   Docosa-4,7,10,13,16-pentaenoyl coenzyme A [cytoplasm] + 3 FADH2 [mitochondrion] + 2 H+ [mitochondrion] + 2 NADPH [mitochondrion] → 1.375 R group 2 Coenzyme A homo sapiens [cytoplasm] + 3 FAD [mitochondrion] + 2 NADP+ [mitochondrion]

25. R group artificial flux
   Cervonyl coenzyme A [cytoplasm] + 3 FADH2 [mitochondrion] + 3 H+ [mitochondrion] + 3 NADPH [mitochondrion] → 1.375 R group 2 Coenzyme A homo sapiens [cytoplasm] + 3 FAD [mitochondrion] + 3 NADP+ [mitochondrion]

26. R group artificial flux
   Stearoyl-CoA (n-C18:0CoA) → 1.125 R group 3 Coenzyme A homo sapiens  (cytoplasm)

27. R total flux
   R group 3 Coenzyme A homo sapiens → Rtotalcoa c  (cytoplasm)

28. R group artificial flux
   Octadecenoyl-CoA (n-C18:1CoA) [cytoplasm] + FADH2 [mitochondrion] → 1.125 R group 3 Coenzyme A homo sapiens [cytoplasm] + FAD [mitochondrion]

29. R group artificial flux
   Vaccenyl coenzyme A [cytoplasm] + FADH2 [mitochondrion] → 1.125 R group 3 Coenzyme A homo sapiens [cytoplasm] + FAD [mitochondrion]

30. R group artificial flux
   Linoelaidyl coenzyme A [cytoplasm] + 2 FADH2 [mitochondrion] → 1.125 R group 3 Coenzyme A homo sapiens [cytoplasm] + 2 FAD [mitochondrion]

31. R group artificial flux
   Hexadecenoyl-CoA (n-C16:1CoA) [cytoplasm] + FADH2 [mitochondrion] → R group 4 Coenzyme A homo sapiens [cytoplasm] + FAD [mitochondrion]

32. R total flux
   R group 4 Coenzyme A homo sapiens → Rtotalcoa c  (cytoplasm)

33. R group artificial flux
   Octadecenoyl-CoA (n-C18:1CoA) [cytoplasm] + FADH2 [mitochondrion] → 1.125 R group 4 Coenzyme A homo sapiens [cytoplasm] + FAD [mitochondrion]

34. R group artificial flux
   Vaccenyl coenzyme A [cytoplasm] + FADH2 [mitochondrion] → 1.125 R group 4 Coenzyme A homo sapiens [cytoplasm] + FAD [mitochondrion]

35. R group artificial flux
   Linoelaidyl coenzyme A [cytoplasm] + 2 FADH2 [mitochondrion] → 1.125 R group 4 Coenzyme A homo sapiens [cytoplasm] + 2 FAD [mitochondrion]

36. R group artificial flux
   Nervonyl coenzyme A [cytoplasm] + FADH2 [mitochondrion] → 1.5 R group 4 Coenzyme A homo sapiens [cytoplasm] + FAD [mitochondrion]

37. R group artificial flux
   Trans-Octadec-2-enoyl-CoA [cytoplasm] + FADH2 [mitochondrion] → 1.125 R group 4 Coenzyme A homo sapiens [cytoplasm] + FAD [mitochondrion]

38. R group artificial flux
   Trans-Hexadec-2-enoyl-CoA [cytoplasm] + FADH2 [mitochondrion] → R group 6 Coenzyme A homo sapiens [cytoplasm] + FAD [mitochondrion]

39. R total flux
   R group 6 Coenzyme A homo sapiens → Rtotalcoa c  (cytoplasm)

40. R group to palmitate conversion
   Rtotalcoa c ⇌ Palmitoyl-CoA (n-C16:0CoA)  (mitochondrion)

41. R group to palmitate conversion
   Rtotal2coa c ⇌ Palmitoyl-CoA (n-C16:0CoA)  (mitochondrion)

42. R group to palmitate conversion
   Rtotal3coa c ⇌ Palmitoyl-CoA (n-C16:0CoA)  (mitochondrion)